methylphosphonate degradation I in an organism or community that the file does not name
Subsystem of UTI89 (AuReMe/MeneVal), a genome-scale metabolic model of an organism or community that the file does not name. It holds 3 reactions and 8 genes.

1. ATP:methylphosphonate 5-triphosphoribosyltransferase (RXN0-6732)
   methylphosphonate + ATP → α-D-ribose-1-methylphosphonate-5-triphosphate + adenine  (cytosol)
   Genes: (UTI89_C4691) or (UTI89_C4696)

2. RXN0-6734
   S-adenosyl-L-methionine + α-D-ribose-1-methylphosphonate 5-phosphate + a reduced unknown two electron carrier → 5-phospho-α-D-ribose 1,2-cyclic phosphate + methane + 5'-deoxyadenosine + H+ + L-methionine + an oxidized unknown electron carrier  (cytosol)
   Genes: (UTI89_C4695) or (UTI89_C4693) or (UTI89_C4691) or (UTI89_C4690) or (UTI89_C4692) or (UTI89_C4694) or (UTI89_C4696)

3. phosphoribosyl 1,2-cyclic phosphodiesterase (RXN0-6710)
   5-phospho-α-D-ribose 1,2-cyclic phosphate + H2O → H+ + α-D-ribose 1,5-bisphosphate  (cytosol)
   Genes: UTI89_C4687

Genes: UTI89_C4687, UTI89_C4691, UTI89_C4696, UTI89_C4695, UTI89_C4693, UTI89_C4690, UTI89_C4692, UTI89_C4694